AGORA2 Morganella morganii SC01: Cholesterol metabolism
Organism: Morganella morganii SC01
5 reactions and 8 genes.
Reactions are grouped by the subsystem they have in other AGORA2 strains.

reaction | equation | compartment | EC | gene rule | PMID
Dimethylallyltranstransferase | Dimethylallyl diphosphate + Isopentenyl diphosphate → Geranyl diphosphate + Diphosphate | cytoplasm | 2.5.1.1 | (C790_RS14245 or WP_004234531.1) and (WP_004236435.1 or C790_RS08335) and unknown genes | -
Geranyltranstransferase | Geranyl diphosphate + Isopentenyl diphosphate → Farnesyl diphosphate + Diphosphate | cytoplasm | 2.5.1.10 | ((WP_004236435.1 or C790_RS08335) and unknown genes and (WP_004234531.1 or C790_RS14245)) or C790_RS08335 or WP_004236435.1 | -
Farnesyltranstransferase | Farnesyl diphosphate + Isopentenyl diphosphate → 2-trans,6-trans,10-trans-geranylgeranyl diphosphate(3-) + Diphosphate | cytoplasm | 2.5.1.29 | WP_004234531.1 or C790_RS14245 | -
Farnesyltranstransferase (Trans, Trans, Cis-Geranylgeranyl Diphosphate-Generating) | Farnesyl diphosphate + Isopentenyl diphosphate → Diphosphate + trans,trans,cis-Geranylgeranyl diphosphate | cytoplasm | 2.5.1.- | C790_RS18510 | -
Squalene epoxidase (nad[c]) | proton + Nicotinamide adenine dinucleotide - reduced + O2 + squalene → (S)-2,3-epoxysqualene + Water + Nicotinamide adenine dinucleotide | cytoplasm | - | WP_004904611.1 or WP_004235395.1 or WP_004239101.1 | -

Genes: C790_RS14245, WP_004234531.1, WP_004236435.1, C790_RS08335, C790_RS18510, WP_004904611.1, WP_004235395.1, WP_004239101.1